Mycobacterium tuberculosis H37Rv.seed (wupeng1998/PEAR): Exchange and demand reactions
Organism: Mycobacterium tuberculosis
52 reactions.

Boundary reactions, extracellular, both ways: H+; Ca2+; Cu2+; NH3; Ni2+; Phosphate; Zn2+; fe3; K+; Sulfate; Na+; Mn2+; Co2+; Cl-; Mg; H2O; O2; D-Glucose; Fe2+.

Boundary reactions, extracellular, leaves the system: Fumarate; Nitrite; Succinate; Pb; Glycine; PPi; Cd2+; Glycerol-3-phosphate; Cys-Gly; GABA; D-Serine; L-Serine; Gly-Cys; L-Asparagine; Citrate; D-Alanine; Maltose; Hg2+; D-Malate; Fe(III)dicitrate; Nitrate; H2S2O3; Choline; L-Glutamine; Ala-Ala; Methanol; CO2; Enterobactin; Fe-enterochlin.

Boundary reactions, cytosol, leaves the system: S-Adenosyl-4-methylthio-2-oxobutanoate; Biomass; glycogen(n-1); 5'-Deoxyadenosine.